Peptidoglycan biosynthesis in Gardnerella vaginalis
Subsystem of 2702.149 (emmamglass/Gardnerella_Pangenome), a genome-scale metabolic model of Gardnerella vaginalis. It holds 8 reactions and 12 genes.
The model file names no subsystems; reactions are grouped by the subsystem or pathway that their identifiers have in BiGG, VMH, KEGG or MetaCyc, so a group may be only a fragment of its pathway.
The model names genes by KEGG entries, such as cpy:Cphy_1337. These are probably homologs, not this organism's own genes.

1. [Poly-N-Acetyl-D-Glucosaminyl-(1->4)-(N-Acetyl-D-Muramoylpentapeptide)]-Diphosphoundecaprenol:[N-Acetyl-D-Glucosaminyl-(1->4)-N-Acetyl-D-Muramoylpentapeptide]-Diphosphoundecaprenol Polysaccharidetransferase, EC 2.4.1.129
   Bactoprenyl diphosphate => Undecaprenyl-diphospho-N-acetylmuramoyl--N-acetylglucosamine-L-ala-D-glu-meso-2-6-diaminopimeloyl-D-ala-D-ala  (cytosol)
   Genes: cpy:Cphy_1337 or asol:BEN76_03690 or prr:AT705_15850 or gvg:HMPREF0421_20139 or blj:BLD_1381

2. Udp-N-Acetyl-D-Glucosamine:Undecaprenyl-Diphospho-N-Acetylmuramoyl-L-Alanyl-Gamma-D-Glutamyl-Meso-2,6-Diaminopimeloyl-D-Alanyl-D-Alanine 4-Beta-N-Acetylglucosaminlytransferase, EC 2.4.1.227
   Undecaprenyl-diphospho-N-acetylmuramoyl-L-alanyl-D-glutamyl-meso-2-6-diaminopimeloyl-D-alanyl-D-alanine + UDP-N-acetylglucosamine <=> UDP + Undecaprenyl-diphospho-N-acetylmuramoyl--N-acetylglucosamine-L-ala-D-glu-meso-2-6-diaminopimeloyl-D-ala-D-ala  (cytosol)
   Genes: gvh:HMPREF9231_1083 or lxy:O159_16300

3. Undecaprenyl-diphosphate phosphohydrolase, EC 3.6.1.27
   Bactoprenyl diphosphate + H2O => Undecaprenylphosphate + Phosphate + 2 H+  (cytosol)
   Genes: lje:BUE77_02575

4. Udpmurac(Oyl-L-Ala-D-Gamma-Glu-L-Lys-D-Ala-D-Ala):Undecaprenyl-Phosphate Phospho-N-Acetylmuramoyl-Pentapeptide-Transferase, EC 2.7.8.13
   UDPMurAc(oyl-L-Ala-D-gamma-Glu-L-Lys-D-Ala-D-Ala) + Undecaprenylphosphate <=> MurAc(oyl-L-Ala-D-gamma-Glu-L-Lys-D-Ala-D-Ala)-diphospho- undecaprenol + UMP  (cytosol)
   Genes: gvh:HMPREF9231_1086

5. Udp-N-Acetylmuramoyl-L-Alanyl-Gamma-D-Glutamyl-Meso-2,6-Diaminopimeloyl-D-Alanyl-D-Alanine:Undecaprenyl-Phosphate Phospho-N-Acetylmuramoyl-Pentapeptide-Transferase, EC 2.7.8.13
   Undecaprenylphosphate + UDP-N-acetylmuramoyl-L-alanyl-D-glutamyl-6-carboxy-L-lysyl-D-alanyl- D-alanine <=> UMP + Undecaprenyl-diphospho-N-acetylmuramoyl-L-alanyl-D-glutamyl-meso-2-6-diaminopimeloyl-D-alanyl-D-alanine  (cytosol)
   Genes: gvh:HMPREF9231_1086

6. Udp-N-Acetyl-D-Glucosamine:N-Acetyl-Alpha-D-Muramyl(Oyl-L-Ala-Gamma-D-Glu-L-Lys-D-Ala-D-Ala)-Diphosphoundecaprenol 4-Beta-N-Acetylglucosaminlytransferase, EC 2.4.1.227
   MurAc(oyl-L-Ala-D-gamma-Glu-L-Lys-D-Ala-D-Ala)-diphospho- undecaprenol + UDP-N-acetylglucosamine <=> UDP + Undecaprenyl-diphospho-N-acetylmuramoyl-(N-acetylglucosamine)-L-alanyl-gamma-D-glutamyl-L-lysyl-D-alanyl-D-alanine  (cytosol)
   Genes: gvh:HMPREF9231_1083 or lxy:O159_16300

7. L-alanyl-tRNA:undecaprenyl-diphospho-N-acetylmuramoyl-(N-acetylglucosamine)-L-alanyl-gamma-D-glutamyl-L-lysyl-D-alanyl-D-alanine N6-alanyltransferase, EC 2.3.2.10
   Undecaprenyl-diphospho-N-acetylmuramoyl-(N-acetylglucosamine)-L-alanyl-gamma-D-glutamyl-L-lysyl-D-alanyl-D-alanine + L-Alanyl-tRNA <=> Undecaprenyl-diphospho-N-acetylmuramoyl-(N-acetylglucosamine)-L-alanyl-gamma-D-glutamyl-L-lysyl-(L-alanyl)-D-alanyl-D-alanine + tRNA(Ala) + H+  (cytosol)
   Genes: gvh:HMPREF9231_1109

8. Udp-N-Acetylmuramoyl-L-Alanyl-D-Glutamyl-L-Lysine:Alanyl-D-Alanine Ligase (Adp-Forming), EC 6.3.2.10
   UDP-N-acetylmuramoyl-L-alanyl-D-glutamyl-L-lysine + ATP + Ala-Ala <=> UDP-N-acetylmuramoyl-L-alanyl-D-glutamyl-L-lysyl-D-alanyl-D-alanine + ADP + Phosphate + H+  (cytosol)
   Genes: slac:SKTS_14590 or gvh:HMPREF9231_1087